Pathway: Fatty acid degradation - Rickettsia prowazekii Breinl
KEGG pathway rpl00071
Organism: Rickettsia prowazekii Breinl (Prokaryotes > Bacteria > Alphaproteobacteria > Rickettsia)
Projected from a reference pathway through KEGG orthologs, so not all of it need apply to this organism.
Class: Metabolism > Lipid metabolism

Reactions:
trans-Hexadec-2-enoyl-CoA <=> (S)-3-Hydroxyhexadecanoyl-CoA. (S)-3-Hydroxyhexadecanoyl-CoA <=> trans-Hexadec-2-enoyl-CoA + H2O (R04738, EC 4.2.1.17). Catalysed by 3-hydroxyacyl-CoA dehydrogenase / enoyl-CoA hydratase / 3-hydroxybutyryl-CoA epimerase: H375_560.
(S)-3-Hydroxyhexadecanoyl-CoA <=> 3-Oxopalmitoyl-CoA. (S)-3-Hydroxyhexadecanoyl-CoA + NAD+ <=> 3-Oxopalmitoyl-CoA + NADH + H+ (R04737, EC 1.1.1.35). Catalysed by 3-hydroxyacyl-CoA dehydrogenase / enoyl-CoA hydratase / 3-hydroxybutyryl-CoA epimerase: H375_560.
trans-Tetradec-2-enoyl-CoA <=> (S)-3-Hydroxytetradecanoyl-CoA. (S)-3-Hydroxytetradecanoyl-CoA <=> trans-Tetradec-2-enoyl-CoA + H2O (R04740, EC 4.2.1.17). Catalysed by 3-hydroxyacyl-CoA dehydrogenase / enoyl-CoA hydratase / 3-hydroxybutyryl-CoA epimerase: H375_560.
(S)-3-Hydroxytetradecanoyl-CoA <=> 3-Oxotetradecanoyl-CoA. (S)-3-Hydroxytetradecanoyl-CoA + NAD+ <=> 3-Oxotetradecanoyl-CoA + NADH (R04739, EC 1.1.1.35). Catalysed by 3-hydroxyacyl-CoA dehydrogenase / enoyl-CoA hydratase / 3-hydroxybutyryl-CoA epimerase: H375_560.
2-trans-Dodecenoyl-CoA <=> (S)-3-Hydroxydodecanoyl-CoA. (S)-3-Hydroxydodecanoyl-CoA <=> 2-trans-Dodecenoyl-CoA + H2O (R04170, EC 4.2.1.17). Catalysed by 3-hydroxyacyl-CoA dehydrogenase / enoyl-CoA hydratase / 3-hydroxybutyryl-CoA epimerase: H375_560.
(S)-3-Hydroxydodecanoyl-CoA <=> 3-Oxododecanoyl-CoA. (S)-3-Hydroxydodecanoyl-CoA + NAD+ <=> 3-Oxododecanoyl-CoA + NADH + H+ (R04741, EC 1.1.1.35). Catalysed by 3-hydroxyacyl-CoA dehydrogenase / enoyl-CoA hydratase / 3-hydroxybutyryl-CoA epimerase: H375_560.
trans-Dec-2-enoyl-CoA <=> (S)-Hydroxydecanoyl-CoA. (S)-Hydroxydecanoyl-CoA <=> trans-Dec-2-enoyl-CoA + H2O (R04744, EC 4.2.1.17). Catalysed by 3-hydroxyacyl-CoA dehydrogenase / enoyl-CoA hydratase / 3-hydroxybutyryl-CoA epimerase: H375_560.
trans-Oct-2-enoyl-CoA <=> (S)-3-Hydroxyoctanoyl-CoA. (S)-3-Hydroxyoctanoyl-CoA <=> trans-Oct-2-enoyl-CoA + H2O (R04746, EC 4.2.1.17). Catalysed by 3-hydroxyacyl-CoA dehydrogenase / enoyl-CoA hydratase / 3-hydroxybutyryl-CoA epimerase: H375_560.
(S)-3-Hydroxyoctanoyl-CoA <=> 3-Oxooctanoyl-CoA. (S)-3-Hydroxyoctanoyl-CoA + NAD+ <=> 3-Oxooctanoyl-CoA + NADH + H+ (R04745, EC 1.1.1.35). Catalysed by 3-hydroxyacyl-CoA dehydrogenase / enoyl-CoA hydratase / 3-hydroxybutyryl-CoA epimerase: H375_560.
trans-Hex-2-enoyl-CoA <=> (S)-Hydroxyhexanoyl-CoA. (S)-Hydroxyhexanoyl-CoA <=> trans-Hex-2-enoyl-CoA + H2O (R04749, EC 4.2.1.17). Catalysed by 3-hydroxyacyl-CoA dehydrogenase / enoyl-CoA hydratase / 3-hydroxybutyryl-CoA epimerase: H375_560.
(S)-Hydroxyhexanoyl-CoA <=> 3-Oxohexanoyl-CoA. (S)-Hydroxyhexanoyl-CoA + NAD+ <=> 3-Oxohexanoyl-CoA + NADH + H+ (R04748, EC 1.1.1.35). Catalysed by 3-hydroxyacyl-CoA dehydrogenase / enoyl-CoA hydratase / 3-hydroxybutyryl-CoA epimerase: H375_560.
3-Oxohexanoyl-CoA <=> Butanoyl-CoA + Acetyl-CoA. Acetyl-CoA + Butanoyl-CoA <=> CoA + 3-Oxohexanoyl-CoA (R01177, EC 2.3.1.9). Catalysed by acetyl-CoA C-acetyltransferase: H375_7880.
Crotonoyl-CoA <=> (S)-3-Hydroxybutanoyl-CoA. (S)-3-Hydroxybutanoyl-CoA <=> Crotonoyl-CoA + H2O (R03026, EC 4.2.1.17). Catalysed by 3-hydroxyacyl-CoA dehydrogenase / enoyl-CoA hydratase / 3-hydroxybutyryl-CoA epimerase: H375_560.
(S)-3-Hydroxybutanoyl-CoA <=> Acetoacetyl-CoA. (S)-3-Hydroxybutanoyl-CoA + NAD+ <=> Acetoacetyl-CoA + NADH + H+ (R01975, EC 1.1.1.35). Catalysed by 3-hydroxyacyl-CoA dehydrogenase / enoyl-CoA hydratase / 3-hydroxybutyryl-CoA epimerase: H375_560.
Acetoacetyl-CoA <=> Acetyl-CoA. 2 Acetyl-CoA <=> CoA + Acetoacetyl-CoA (R00238, EC 2.3.1.9). Catalysed by acetyl-CoA C-acetyltransferase: H375_7880.
(S)-3-Hydroxybutanoyl-CoA <=> (R)-3-Hydroxybutanoyl-CoA (R03276, EC 5.1.2.3). Catalysed by 3-hydroxyacyl-CoA dehydrogenase / enoyl-CoA hydratase / 3-hydroxybutyryl-CoA epimerase: H375_560.
Acyl-carrier protein + Long-chain fatty acid <=> Long-chain acyl-[acyl-carrier protein]. ATP + Long-chain fatty acid + Acyl-carrier protein <=> AMP + Diphosphate + Long-chain acyl-[acyl-carrier protein] (R01406, EC 6.2.1.20). Catalysed by acyl-[acyl-carrier-protein]-phospholipid O-acyltransferase / long-chain-fatty-acid--[acyl-carrier-protein] ligase: H375_9130.
